EMBL GEMs Helicobacter hepaticus ATCC 51449, a genome-scale metabolic model of Helicobacter hepaticus ATCC 51449: subsystems with one or two reactions
The model file names no subsystems; reactions are grouped by the subsystem or pathway that their identifiers have in BiGG, VMH, KEGG or MetaCyc, so a group may be only a fragment of its pathway.

Tyrosine metabolism
1. 4 carboxy 2 hydroxymuconate 6 semialdehyde dehydrogenase, EC 1.2.1.60
   H2O + Nicotinamide adenine dinucleotide + 2-Hydroxy-5-carboxymethylmuconate-Semialdehyde => 2 H+ + Nicotinamide adenine dinucleotide - reduced + 5-Carboxymethyl-2-hydroxymuconate  (cytosol)
2. 2-hydroxyhepta-2,4-diene-1,7-dioate isomerase
   2-Hydroxyhepta-2-4-dienedioate <=> 2-Oxohept-3-ene-1,7-dioate  (cytosol)
   Genes: WP_011116029.1

Aminosugars metabolism
1. Phosphoacetylglucosamine mutase, EC 5.4.2.3
   N-Acetyl-D-glucosamine 6-phosphate <=> N-Acetyl-D-glucosamine 1-phosphate  (cytosol)

Propanoate metabolism
1. Acetyl-CoA synthase (propionate), EC 6.2.1.17
   ATP + Coenzyme A + Propionate (n-C3:0) => AMP + Propanoyl-CoA + Diphosphate  (cytosol)
   Genes: WP_011115238.1

Pyruvate Met
1. Acylphosphatase (2), EC 3.6.1.7
   Acetyl phosphate + H2O => Acetate + H+ + Phosphate  (cytosol)
   Genes: WP_011114972.1

Nucleotides
1. Adenylate kinase (d form)
   DAMP + DATP <=> 2 DADP  (cytosol)
2. Adenylate kinase
   CMP + CTP <=> 2 CDP  (cytosol)

Thiamine metabolism
1. 4 amino 5 hydroxymethyl 2 methylpyrimidine synthetase
   5-amino-1-(5-phospho-D-ribosyl)imidazole + 2 H+ => 4-Amino-5-hydroxymethyl-2-methylpyrimidine + Glycolaldehyde + Phosphate  (cytosol)
   Genes: WP_011116421.1

IMP Biosynthesis
1. Phosphoribosylaminoimidazole carboxylase, EC 4.1.1.21
   5-amino-1-(5-phospho-D-ribosyl)imidazole + CO2 <=> 5-amino-1-(5-phospho-D-ribosyl)imidazole-4-carboxylate + H+  (cytosol)
   Genes: WP_011115370.1

Methylglyoxal Metabolism
1. Methylglyoxal synthase, EC 4.2.3.3
   Dihydroxyacetone phosphate => Methylglyoxal + Phosphate  (cytosol)
   Genes: none (spontaneous)
2. Aldose reductase (methylglyoxal), EC 1.1.1.-
   H+ + Methylglyoxal + Nicotinamide adenine dinucleotide phosphate - reduced => Acetol + Nicotinamide adenine dinucleotide phosphate  (cytosol)
   Genes: WP_041309338.1

Ubiquinone Biosynthesis
1. S-adenosylmethione:2-demthylmenaquinone methyltransferase (menaquinone 8)
   2-Demethylmenaquinone 8 + S-Adenosyl-L-methionine + H+ => S-Adenosyl-L-homocysteine + Menaquinol 8  (cytosol)

Phenylalanine, tyrosine and tryptophan biosynthesis
1. Anthranilate synthase 2, EC 4.1.3.27
   Chorismate + Ammonium => Anthranilate + H+ + H2O + Pyruvate  (cytosol)
   Genes: WP_011115146.1 and WP_011115158.1

Urea cycle/amino group metabolism
1. Arginase, EC 3.5.3.1
   L-Arginine + H2O => Ornithine + Urea  (cytosol)
   Genes: WP_011115888.1

Fatty acid synthesis
1. Fatty acid biosynthesis (n-C10:0)
   Acetoacetyl-ACP + 11 H+ + 3 Malonyl-[acyl-carrier protein] + 8 Nicotinamide adenine dinucleotide phosphate - reduced => 3 Acyl carrier protein + 3 CO2 + Decanoyl-ACP (n-C10:0ACP) + 4 H2O + 8 Nicotinamide adenine dinucleotide phosphate  (cytosol)
2. C180SN
   Acetoacetyl-ACP + 23 H+ + 7 Malonyl-[acyl-carrier protein] + 16 Nicotinamide adenine dinucleotide phosphate - reduced => 7 Acyl carrier protein + 7 CO2 + 8 H2O + 16 Nicotinamide adenine dinucleotide phosphate + Octadecanoyl-ACP (n-C18:0ACP)  (cytosol)
   Genes: WP_011115569.1 and WP_011115574.1 and WP_011116153.1 and WP_034365458.1

ROS Detoxification
1. CCP, EC 1.11.1.5
   2 H+ + Hydrogen peroxide + 2 Ferrocytochrome c-553 => 2 H2O + 2 Ferricytochrome c-553  (cytosol)
   Genes: WP_011116156.1

Alternate Carbon and Nitrogen source, Amines and Polyamines Metabolism
1. CHOLINE-SULFATASE-RXN, EC 3.1.6.6
   H2O + Choline sulfate => Choline + H+ + Sulfate  (cytosol)
   Genes: WP_011115999.1

Nucleotide Metabolism
1. CTP synthase  NH3, EC 6.3.4.2
   ATP + Ammonium + UTP => ADP + CTP + 2 H+ + Phosphate  (cytosol)
   Genes: WP_011116190.1

Putative Transporters
1. Cyanate transport via proton symport
   Cyanate [extracellular space] + H+ [extracellular space] => Cyanate [cytosol] + H+ [cytosol]
   Genes: WP_011115705.1

Pyrimidine metabolism
1. DCTP deaminase, EC 3.5.4.13
   CTP + H+ + H2O => Ammonium + UTP  (cytosol)
   Genes: WP_011115036.1

UTP/CTP de novo Synthesis
1. DHORD3, EC 1.3.3.1
   (S)-Dihydroorotate + Menaquinone 6 <=> Orotate + Menaquinol 6  (cytosol)
   Genes: WP_011116464.1

Fructose and mannose metabolism
1. D Fructose 1 phosphate D glyceraldehyde 3 phosphate lyase, EC 4.1.2.13
   D-Fructose 1-phosphate <=> Dihydroxyacetone phosphate + D-Glyceraldehyde  (cytosol)
   Genes: WP_011114949.1

Wood Ljungadhl Pathway
1. Formate Dehydrogenase(Ferredoxin dependent)
   CO2 + H+ + Ferredoxin (reduced form 4:2) => Formate + Ferredoxin (oxidized form 4:2)  (cytosol)
   Genes: WP_083750343.1

Galactose metabolism
1. Galactose 1 phosphate uridylyltransferase, EC 2.7.7.64
   Alpha-D-Galactose 1-phosphate + H+ + UTP <=> Diphosphate + UDPgalactose  (cytosol)

Glyoxylate and dicarboxylate metabolism
1. Glycolate oxidase, EC 1.1.3.15
   Glycolate + O2 => Glyoxylate + Hydrogen peroxide  (cytosol)
   Genes: WP_011115709.1
2. Glyoxylate dehydrogenase, EC 1.2.3.5
   Glyoxylate + H2O + O2 => H+ + Hydrogen peroxide + Oxalate  (cytosol)

Butanoate metabolism
1. HCO3 equilibration reaction, EC 4.2.1.1
   CO2 + H2O <=> H+ + Bicarbonate  (cytosol)
   Genes: WP_011114883.1 (can also be spontaneous)

Energy Metabolism
1. Ferredoxin NADPH linked hydrogenase
   2 H2 + Nicotinamide adenine dinucleotide phosphate + Ferredoxin (oxidized form 4:2) <=> 3 H+ + Nicotinamide adenine dinucleotide phosphate - reduced + Ferredoxin (reduced form 4:2)  (cytosol)

Central Metabolism
1. Inositol 2-dehydrogenase, EC 1.1.1.18
   Myo-Inositol + Nicotinamide adenine dinucleotide => H+ + Nicotinamide adenine dinucleotide - reduced + 2-Inosose  (cytosol)
   Genes: WP_011115468.1

Polyprenyl Metabolism
1. 2C-methyl-D-erythritol 2,4 cyclodiphosphate dehydratase
   2-C-methyl-D-erythritol 2,4-cyclodiphosphate + H+ => 1-hydroxy-2-methyl-2-(E)-butenyl 4-diphosphate + H2O  (cytosol)
   Genes: WP_011115647.1

Inositol phosphate metabolism
1. Myo Inositol 1 phosphate synthase, EC 5.5.1.4
   D-Glucose 6-phosphate => 1D-myo-Inositol 1-phosphate  (cytosol)

Biomass and maintenance functions
1. Nucleoside-triphosphatase (ATP), EC 3.6.4.9
   ATP + H2O => ADP + H+ + Phosphate  (cytosol)
   Genes: WP_011116024.1 or WP_041309026.1
2. ATP maintenance requirement, EC 3.6.1.15, 3.6.1.3, 3.6.1.5
   ATP + H2O => ADP + H+ + Phosphate  (cytosol)
   Genes: none (spontaneous)

Nitrite metabolism
1. NTRARz
   Nitrate + Reduced thioredoxin => H2O + Nitrite + Oxidized thioredoxin  (cytosol)
   Genes: WP_011116384.1

Aromatic Acid Breakdown
1. Phenylacetic acid transport via outer membrane porin
   Phenylacetic acid [extracellular space] <=> Phenylacetic acid [periplasm]
   Genes: WP_011116552.1

Sulfur metabolism
1. PAPSSH, EC 3.6.2.2
   H2O + 3'-Phosphoadenylyl sulfate => 2 H+ + Adenosine 3',5'-bisphosphate + Sulfate  (cytosol)
2. Thiosulfate Reductase, EC 2.8.1.3
   2 Reduced glutathione + Thiosulfate <=> Oxidized glutathione + Hydrogen sulfide + Sulfite  (cytosol)

Glycolysis
1. PDH2
   Coenzyme A + FMN + H+ + Pyruvate => Acetyl-CoA + CO2 + Reduced FMN  (cytosol)
   Genes: WP_011115388.1 and WP_011115389.1 and WP_011115390.1 and WP_011115391.1

Respiration
1. Polyphosphate kinase
   ATP + Diphosphate => ADP + Inorganic triphosphate  (cytosol)
   Genes: WP_011115337.1

Redox Metabolism
1. Peroxidase (multiple substrates), EC 1.11.1.7
   Hydrogen peroxide + Methanol => Formaldehyde + 2 H2O  (cytosol)

Nucleotides and nucleic acids
1. Phosphoribosylformylglycinamidine synthase, EC 6.3.5.3
   ATP + N2-Formyl-N1-(5-phospho-D-ribosyl)glycinamide + L-Glutamine + H2O => ADP + 2-(Formamido)-N1-(5-phospho-D-ribosyl)acetamidine + L-Glutamate + 2 H+ + Phosphate  (cytosol)
   Genes: WP_011116460.1 and WP_011116461.1 and WP_011116664.1

Cofactor Metabolism
1. SHCHCS
   Isochorismate + Succinic semialdehyde => 2-Succinyl-6-hydroxy-2,4-cyclohexadiene-1-carboxylate + Pyruvate  (cytosol)

Oxidoreduction of electron transfer metabolites
1. Succinyl-coA reductase (NADPH), EC 1.2.1.76
   H+ + Nicotinamide adenine dinucleotide phosphate - reduced + Succinyl-CoA <=> Coenzyme A + Nicotinamide adenine dinucleotide phosphate + Succinic semialdehyde  (cytosol)

SUCC transport
1. Succinate transport via ABC system
   ATP [cytosol] + H2O [cytosol] + Succinate [extracellular space] => ADP [cytosol] + H+ [cytosol] + Phosphate [cytosol] + Succinate [cytosol]
   Genes: WP_081947951.1

FUM transport
1. Succinate:fumarate antiporter
   Succinate [cytosol] + Fumarate [extracellular space] <=> Fumarate [cytosol] + Succinate [extracellular space]
   Genes: WP_011115221.1 or WP_011115565.1

Glycine, serine, alanine, and threonine metabolism
1. L-allo-Threonine Aldolase, EC 4.1.2.5
   L-Allo-threonine => Acetaldehyde + Glycine  (cytosol)

Nucleotide interconversion
1. TMDSf, EC 2.1.1.45
   DUMP + Reduced FMN + 5,10-Methylenetetrahydrofolate => DTMP + FMN + 5,6,7,8-Tetrahydrofolate  (cytosol)
   Genes: WP_011115960.1

Aminosugar metabolism
1. UDP-N-acetyl-D-glucosamine 2-epimerase (Hydrolysis), EC 5.1.3.7
   H2O + UDP-N-acetyl-D-glucosamine => N-Acetyl-D-mannosamine + H+ + UDP  (cytosol)
   Genes: WP_041308902.1

UREA CYCLE
1. Urease, EC 3.5.1.5
   2 H+ + H2O + Urea => CO2 + 2 Ammonium  (cytosol)
   Genes: WP_011115249.1 and WP_011115250.1 and WP_011115252.1 and WP_011115253.1 and WP_011115254.1 and WP_041308970.1